target_model_Cluster24_t1pks (kaist-sbml/gem): Propanoate Metabolism
Organism: an organism or community that the file does not name
6 reactions and 26 genes.

1. methylmalonyl-CoA mutase (MMM)
   Succinyl-CoA ⇌ (R)-Methylmalonyl-CoA  (cytoplasm)
   Genes: XNR_RS23100 or XNR_RS23105 or XNR_RS02250 or XNR_RS07025

2. methylmalonyl-CoA epimerase (MME), EC 5.1.99.1
   (R)-Methylmalonyl-CoA ⇌ (S)-Methylmalonyl-CoA  (cytoplasm)
   Genes: XNR_RS07135

3. methylmalonate-semialdehyde dehydrogenase (malonic semialdehyde) (MMSAD3), EC 1.2.1, 1.2.1.18, 1.2.1.27
   CoA + NAD+ + Malonate semialdehyde → CO2 + NADH + Acetyl-CoA  (cytoplasm)
   Genes: XNR_RS19230 or XNR_RS05885 or XNR_RS07370 or XNR_RS05850 or XNR_RS01790 or XNR_RS16955 or XNR_RS25875 or XNR_RS19845 or XNR_RS23090 or XNR_RS00745 or XNR_RS18910 or XNR_RS20990 or XNR_RS01500 or XNR_RS05790

4. methylmalonate-semialdehyde dehydrogenase (methymalonate semialdehyde) (MMSAD4)
   NAD+ + CoA + (S)-Methylmalonate semialdehyde → CO2 + NADH + Propanoyl-CoA  (cytoplasm)
   Genes: XNR_RS19230 or XNR_RS05885 or XNR_RS07370 or XNR_RS05850 or XNR_RS01790 or XNR_RS16955 or XNR_RS25875 or XNR_RS19845 or XNR_RS23090 or XNR_RS00745 or XNR_RS18910 or XNR_RS20990 or XNR_RS01500 or XNR_RS05790

5. propionyl-CoA carboxylase (PPCOAC), EC 6.4.1.3
   ATP + Bicarbonate + Propanoyl-CoA → (S)-Methylmalonyl-CoA + Phosphate + H+ + ADP  (cytoplasm)
   Genes: (XNR_RS19920 and XNR_RS20845 and XNR_RS11295 and XNR_RS06340 and XNR_RS20840 and XNR_RS19900 and XNR_RS11290) or (XNR_RS19920 and XNR_RS20845 and XNR_RS11295 and XNR_RS06340 and XNR_RS20840 and XNR_RS19900 and XNR_RS11290) or XNR_RS20840 or XNR_RS19900 or XNR_RS11290

6. methylmalonate-semialdehyde dehydrogenase (methymalonate semialdehyde, non-decarboxylating) (MMSAD5)
   NAD+ + CoA + (S)-Methylmalonate semialdehyde → NADH + (R)-Methylmalonyl-CoA + H+  (cytoplasm)
   Genes: XNR_RS19230 or XNR_RS05885 or XNR_RS07370 or XNR_RS05850 or XNR_RS01790 or XNR_RS16955 or XNR_RS25875 or XNR_RS19845 or XNR_RS23090 or XNR_RS00745 or XNR_RS18910 or XNR_RS20990 or XNR_RS01500 or XNR_RS05790